pyrimidine conversions in Ralstonia pseudosolanacearum GMI1000
Subsystem of Ralstonia_solanacearum_GMI1000_SEED_model (yw595/SEED), a genome-scale metabolic model of Ralstonia pseudosolanacearum GMI1000. It holds 22 reactions and 13 genes.

1. 2',3'-Cyclic UMP 3'-nucleotidohydrolase (rxn02522), EC 3.1.4.16
   H2O + 2',3'-Cyclic UMP → 3'-UMP  (cytosol)
   Genes: peg.3361

2. ATP:CMP phosphotransferase (rxn00364), EC 2.7.4.14, 2.7.4.25
   ATP + CMP ⇌ ADP + CDP  (cytosol)
   Genes: peg.908

3. ATP:nucleoside-diphosphate phosphatransferase (rxn00409), EC 2.7.4.6
   ATP + CDP ⇌ ADP + CTP  (cytosol)
   Genes: peg.1211

4. UTP:ammonia ligase(ADP-forming) (rxn00410), EC 6.3.4.2
   ATP + NH3 + UTP ⇌ ADP + Phosphate + CTP + 2 H+  (cytosol)
   Genes: peg.1126

5. CTP aminohydrolase (rxn00407), EC 3.5.4.13
   H2O + CTP + H+ → NH3 + UTP  (cytosol)
   Genes: peg.2366

6. ATP:nucleoside-diphosphate phosphatransferase (rxn00117), EC 2.7.4.6
   ATP + UDP ⇌ ADP + UTP  (cytosol)
   Genes: peg.1211

7. UTP:ammonia ligase(ADP-forming) (rxn00412), EC 6.3.4.2
   H2O + ATP + L-Glutamine + UTP → ADP + Phosphate + L-Glutamate + CTP + 2 H+  (cytosol)
   Genes: peg.1126

8. ATP:nucleoside-diphosphate phosphatransferase (rxn00515), EC 2.7.4.6
   ATP + IDP ⇌ ADP + ITP  (cytosol)
   Genes: peg.1211

9. 5-Methylcytosine aminohydrolase (rxn01025), EC 3.5.4.1
   H2O + H+ + 5-Methylcytosine → NH3 + Thymine  (cytosol)
   Genes: peg.1594

10. Thymidine:orthophosphate deoxyribosyltransferase (rxn01146), EC 2.4.2.2, 2.4.2.4
   Phosphate + H+ + Thymidine ⇌ Thymine + deoxyribose-1-phosphate  (cytosol)
   Genes: peg.204

11. 5,10-Methylenetetrahydrofolate:dUMP C-methyltransferase (rxn01520), EC 2.1.1.45
   5-10-Methylenetetrahydrofolate + dUMP → dTMP + Dihydrofolate  (cytosol)
   Genes: peg.947

12. ATP:dTMP phosphotransferase (rxn01513), EC 2.7.4.9
   ATP + dTMP ⇌ ADP + dTDP  (cytosol)
   Genes: peg.1784

13. ATP:nucleoside-diphosphate phosphatransferase (rxn01512), EC 2.7.4.6
   ATP + dTDP ⇌ ADP + TTP  (cytosol)
   Genes: peg.1211

14. ATP:nucleoside-diphosphate phosphatransferase (rxn01678), EC 2.7.4.6
   ATP + dUDP ⇌ ADP + dUTP  (cytosol)
   Genes: peg.1211

15. 2',3'-Cyclic CMP 3'-nucleotidohydrolase (rxn02762), EC 3.1.4.16
   H2O + 2',3'-Cyclic CMP → 3'-CMP  (cytosol)
   Genes: peg.3361

16. Cytosine aminohydrolase (rxn00717), EC 3.5.4.1
   H2O + H+ + Cytosine → NH3 + Uracil  (cytosol)
   Genes: peg.1594

17. UMP:pyrophosphate phosphoribosyltransferase (rxn00711), EC 2.4.2.9
   Uracil + PRPP → PPi + UMP  (cytosol)
   Genes: peg.2188

18. P1,P4-Bis(5'-nucleosyl)-tetraphosphate nucleotidohydrolase (rxn00714), EC 3.6.1.17
   H2O + UppppU → UTP + UMP  (cytosol)
   Genes: peg.3934

19. TRDR (rxn05289), EC 1.8.1.9
   NADPH + H+ + trdox ⇌ NADP + trdrd  (cytosol)
   Genes: (peg.1139) or (peg.2342)

20. ATP:CMP phosphotransferase (rxn01219), EC 2.7.4.14, 2.7.4.25
   ATP + dCMP ⇌ ADP + dCDP  (cytosol)
   Genes: peg.908

21. ATP:nucleoside-diphosphate phosphatransferase (rxn01673), EC 2.7.4.6
   ATP + dCDP ⇌ ADP + dCTP  (cytosol)
   Genes: peg.1211

22. dCTP aminohydrolase (rxn01672), EC 3.5.4.13
   H2O + H+ + dCTP → NH3 + dUTP  (cytosol)
   Genes: peg.2366

Genes: peg.1784, peg.3361, peg.908, peg.1211, peg.1594, peg.947, peg.204, peg.2366, peg.3934, peg.1139, peg.2342, peg.1126, peg.2188